. (ModelSEED/MicrobiomeNotebooks): Fatty acid elongation
Organism: an organism or community that the file does not name
6 reactions and 1 gene.
The model file names no subsystems; reactions are grouped by the subsystem or pathway that their identifiers have in BiGG, VMH, KEGG or MetaCyc, so a group may be only a fragment of its pathway.

- NAD + (S)-3-Hydroxyhexadecanoyl-CoA <-> NADH + H+ + 3-Oxopalmitoyl-CoA in the cytosol. (S)-3-Hydroxyhexadecanoyl-CoA:NAD+ oxidoreductase (EC 1.1.1.211, 1.1.1.35), encoded by DDCNLE_01320.
- NAD + (S)-3-Hydroxytetradecanoyl-CoA <-> NADH + H+ + 3-Oxotetradecanoyl-CoA in the cytosol. (S)-3-Hydroxytetradecanoyl-CoA:NAD+ oxidoreductase (EC 1.1.1.211, 1.1.1.35), encoded by DDCNLE_01320.
- NAD + (S)-Hydroxydecanoyl-CoA <-> NADH + H+ + 3-Oxodecanoyl-CoA in the cytosol. (S)-Hydroxydecanoyl-CoA:NAD+ oxidoreductase (EC 1.1.1.211, 1.1.1.35), encoded by DDCNLE_01320.
- NAD + (S)-Hydroxyhexanoyl-CoA <-> NADH + H+ + 3-Oxohexanoyl-CoA in the cytosol. (S)-Hydroxyhexanoyl-CoA:NAD+ oxidoreductase (EC 1.1.1.211, 1.1.1.35), encoded by DDCNLE_01320.
- NAD + (S)-3-Hydroxydodecanoyl-CoA <-> NADH + H+ + 3-Oxododecanoyl-CoA in the cytosol. (S)-3-Hydroxydodecanoyl-CoA:NAD+ oxidoreductase (EC 1.1.1.211, 1.1.1.35), encoded by DDCNLE_01320.
- NAD + (S)-Hydroxyoctanoyl-CoA <-> NADH + H+ + 3-Oxooctanoyl-CoA in the cytosol. (S)-Hydroxyoctanoyl-CoA:NAD+ oxidoreductase (EC 1.1.1.211, 1.1.1.35), encoded by DDCNLE_01320.